A KEGG organism pathway
Organism: Pusillimonas sp. T7-7 (Prokaryotes > Bacteria > Betaproteobacteria > Pusillimonas)
The steps and any description are KEGG's general ones. This genome's genes are matched to them by orthology.
Only part of this genome's gene assignments is listed here.

## Reaction sequence 1 (genes listed for only part of it)
1) Pyruvate => (S)-2-Acetolactate. (S)-2-Acetolactate + CO2 <=> 2 Pyruvate (R00226, EC 2.2.1.6). Catalysed by acetolactate synthase I/II/III large subunit: PT7_1599, PT7_1613, PT7_1894, PT7_2038, PT7_2540, PT7_2701, PT7_3015, PT7_3601; acetolactate synthase I/III small subunit: PT7_1893.
2) (S)-2-Acetolactate <=> 3-Hydroxy-3-methyl-2-oxobutanoic acid (R05071, EC 1.1.1.86). Catalysed by ketol-acid reductoisomerase: PT7_1892.
3) 3-Hydroxy-3-methyl-2-oxobutanoic acid => (R)-2,3-Dihydroxy-3-methylbutanoate. (R)-2,3-Dihydroxy-3-methylbutanoate + NADP+ <=> 3-Hydroxy-3-methyl-2-oxobutanoic acid + NADPH + H+ (R04440, EC 1.1.1.86). Catalysed by ketol-acid reductoisomerase: PT7_1892.
- Alternative to steps 2-3: (S)-2-Acetolactate => (R)-2,3-Dihydroxy-3-methylbutanoate. (R)-2,3-Dihydroxy-3-methylbutanoate + NADP+ <=> (S)-2-Acetolactate + NADPH + H+ (R04439, EC 1.1.1.86). Catalysed by ketol-acid reductoisomerase: PT7_1892.
4) (R)-2,3-Dihydroxy-3-methylbutanoate => 3-Methyl-2-oxobutanoic acid. Reaction R04441.
5) 3-Methyl-2-oxobutanoic acid <=> L-Valine. L-Valine + 2-Oxoglutarate <=> 3-Methyl-2-oxobutanoic acid + L-Glutamate (R01214, EC 2.6.1.42). Catalysed by branched-chain amino acid aminotransferase: PT7_1992.
6) New starting compound: 2-Oxobutanoate => (S)-2-Aceto-2-hydroxybutanoate. Pyruvate + 2-Oxobutanoate <=> (S)-2-Aceto-2-hydroxybutanoate + CO2 (R08648, EC 2.2.1.6). Catalysed by acetolactate synthase I/II/III large subunit: PT7_1599, PT7_1613, PT7_1894, PT7_2038, PT7_2540, PT7_2701, PT7_3015, PT7_3601; acetolactate synthase I/III small subunit: PT7_1893.
7) (S)-2-Aceto-2-hydroxybutanoate <=> (R)-3-Hydroxy-3-methyl-2-oxopentanoate (R05069, EC 1.1.1.86). Catalysed by ketol-acid reductoisomerase: PT7_1892.
8) (R)-3-Hydroxy-3-methyl-2-oxopentanoate => (R)-2,3-Dihydroxy-3-methylpentanoate. (R)-2,3-Dihydroxy-3-methylpentanoate + NADP+ <=> (R)-3-Hydroxy-3-methyl-2-oxopentanoate + NADPH + H+ (R05068, EC 1.1.1.86). Catalysed by ketol-acid reductoisomerase: PT7_1892.
9) (R)-2,3-Dihydroxy-3-methylpentanoate => (S)-3-Methyl-2-oxopentanoic acid. Reaction R05070.
10) (S)-3-Methyl-2-oxopentanoic acid <=> L-Isoleucine. L-Isoleucine + 2-Oxoglutarate <=> (S)-3-Methyl-2-oxopentanoic acid + L-Glutamate (R02199, EC 2.6.1.42). Catalysed by branched-chain amino acid aminotransferase: PT7_1992.

## Reaction sequence 2
1) Oxaloacetate + Acetyl-CoA => Citrate. Citrate + CoA <=> Acetyl-CoA + H2O + Oxaloacetate (R00351, EC 2.3.3.1, 2.3.3.5). Catalysed by citrate synthase: PT7_0425, PT7_2249, PT7_2935; 2-methylcitrate synthase: PT7_0414.
2) Citrate => Isocitrate. Citrate <=> cis-Aconitate + H2O (R01325, EC 4.2.1.3). Catalysed by aconitate hydratase: PT7_2612; aconitate hydratase 2 / 2-methylisocitrate dehydratase: PT7_0408. Then: Isocitrate <=> cis-Aconitate + H2O (R01900, EC 4.2.1.3). Catalysed by aconitate hydratase: PT7_2612; aconitate hydratase 2 / 2-methylisocitrate dehydratase: PT7_0408. Alternatively: Citrate <=> Isocitrate (R01324, EC 4.2.1.3). Catalysed by aconitate hydratase: PT7_2612; aconitate hydratase 2 / 2-methylisocitrate dehydratase: PT7_0408.
3) Isocitrate => 2-Oxoglutarate. Isocitrate + NADP+ <=> Oxalosuccinate + NADPH + H+ (R01899, EC 1.1.1.42). Catalysed by isocitrate dehydrogenase: PT7_1922. Then: Oxalosuccinate <=> 2-Oxoglutarate + CO2 (R00268, EC 1.1.1.42). Catalysed by isocitrate dehydrogenase: PT7_1922. Alternatively: Isocitrate + NADP+ <=> 2-Oxoglutarate + CO2 + NADPH + H+ (R00267, EC 1.1.1.42). Catalysed by isocitrate dehydrogenase: PT7_1922.

## Reaction sequence 3
1) L-Glutamate => N-Acetyl-L-glutamate. Acetyl-CoA + L-Glutamate <=> CoA + N-Acetyl-L-glutamate (R00259, EC 2.3.1.1). Catalysed by glutamate N-acetyltransferase / amino-acid N-acetyltransferase: PT7_3488; amino-acid N-acetyltransferase: PT7_0501; N-acetylglutamate synthase: PT7_3588.
2) N-Acetyl-L-glutamate => N-Acetyl-L-glutamate 5-phosphate. ATP + N-Acetyl-L-glutamate <=> ADP + N-Acetyl-L-glutamate 5-phosphate (R02649, EC 2.7.2.8). Catalysed by acetylglutamate kinase: PT7_3331.
3) N-Acetyl-L-glutamate 5-phosphate => N-Acetyl-L-glutamate 5-semialdehyde. N-Acetyl-L-glutamate 5-semialdehyde + Orthophosphate + NADP+ <=> N-Acetyl-L-glutamate 5-phosphate + NADPH + H+ (R03443, EC 1.2.1.38). Catalysed by N-acetyl-gamma-glutamyl-phosphate reductase: PT7_3534.
4) N-Acetyl-L-glutamate 5-semialdehyde => N-Acetylornithine. N-Acetylornithine + 2-Oxoglutarate <=> N-Acetyl-L-glutamate 5-semialdehyde + L-Glutamate (R02283, EC 2.6.1.11). Catalysed by acetylornithine/N-succinyldiaminopimelate aminotransferase: PT7_2984.
5) N-Acetylornithine => L-Ornithine. N-Acetylornithine + H2O <=> Acetate + L-Ornithine (R00669, EC 3.5.1.16). Catalysed by acetylornithine deacetylase: PT7_0152. Alternatively: N-Acetylornithine + L-Glutamate <=> L-Ornithine + N-Acetyl-L-glutamate (R02282, EC 2.3.1.35). Catalysed by glutamate N-acetyltransferase / amino-acid N-acetyltransferase: PT7_3488.

## Reaction sequence 4
1) L-Aspartate => 4-Phospho-L-aspartate. ATP + L-Aspartate <=> ADP + 4-Phospho-L-aspartate (R00480, EC 2.7.2.4). Catalysed by aspartate kinase: PT7_0215.
2) 4-Phospho-L-aspartate => L-Aspartate 4-semialdehyde. L-Aspartate 4-semialdehyde + Orthophosphate + NADP+ <=> 4-Phospho-L-aspartate + NADPH + H+ (R02291, EC 1.2.1.11). Catalysed by aspartate-semialdehyde dehydrogenase: PT7_1288.
3) L-Aspartate 4-semialdehyde => L-2,4-Diaminobutanoate. L-Glutamate + L-Aspartate 4-semialdehyde <=> 2-Oxoglutarate + L-2,4-Diaminobutanoate (R06977, EC 2.6.1.76). Catalysed by diaminobutyrate-2-oxoglutarate transaminase: PT7_1542.
4) L-2,4-Diaminobutanoate => N(gamma)-Acetyldiaminobutyrate. L-2,4-Diaminobutanoate + Acetyl-CoA <=> N(gamma)-Acetyldiaminobutyrate + CoA (R06978, EC 2.3.1.178). Catalysed by L-2,4-diaminobutyric acid acetyltransferase: PT7_1543.
5) N(gamma)-Acetyldiaminobutyrate => Ectoine. N(gamma)-Acetyldiaminobutyrate <=> H2O + Ectoine (R06979, EC 4.2.1.108). Catalysed by L-ectoine synthase: PT7_1541.

## Reaction sequence 5 (genes listed for only part of it)
1) 3-Methyl-2-oxobutanoic acid + Acetyl-CoA => alpha-Isopropylmalate. alpha-Isopropylmalate + CoA <=> Acetyl-CoA + 3-Methyl-2-oxobutanoic acid + H2O (R01213, EC 2.3.3.13). Catalysed by 2-isopropylmalate synthase: PT7_3062.
2) alpha-Isopropylmalate => (2R,3S)-3-Isopropylmalate. Reaction R03968 then R04001.
3) (2R,3S)-3-Isopropylmalate => 4-Methyl-2-oxopentanoate. (2R,3S)-3-Isopropylmalate + NAD+ <=> (2S)-2-Isopropyl-3-oxosuccinate + NADH + H+ (R04426, EC 1.1.1.85). Catalysed by 3-isopropylmalate dehydrogenase: PT7_1289. Then: 4-Methyl-2-oxopentanoate + CO2 <=> (2S)-2-Isopropyl-3-oxosuccinate (R01652). Non-enzymatic.

## Further reactions
- D-erythro-3-Methylmalate => 2-Oxobutanoate. 2-Oxobutanoate + CO2 + NADH + H+ <=> D-erythro-3-Methylmalate + NAD+ (R00994, EC 1.1.1.85). Catalysed by 3-isopropylmalate dehydrogenase: PT7_1289.
- 2-Oxoglutarate => Succinyl-CoA. 2-Oxoglutarate + CoA + NAD+ <=> Succinyl-CoA + CO2 + NADH + H+ (R08549, EC 1.2.1.105). Catalysed by 2-oxoglutarate dehydrogenase E1 component: PT7_0429; dihydrolipoyl dehydrogenase: PT7_0431, PT7_0839, PT7_1009, PT7_1018, PT7_2789; 2-oxoglutarate dehydrogenase E2 component (dihydrolipoamide succinyltransferase): PT7_0430.
- 2-Oxoadipate => Glutaryl-CoA. 2-Oxoadipate + CoA + NAD+ <=> Glutaryl-CoA + CO2 + NADH + H+ (R01933, EC 1.2.1.-). Catalysed by dihydrolipoyl dehydrogenase: PT7_0431, PT7_0839, PT7_1009, PT7_1018, PT7_2789; 2-oxoglutarate dehydrogenase E2 component (dihydrolipoamide succinyltransferase): PT7_0430.
- 2-Oxoadipate <=> L-2-Aminoadipate. L-2-Aminoadipate + 2-Oxoglutarate <=> 2-Oxoadipate + L-Glutamate (R01939, EC 2.6.1.39). Catalysed by 2-aminoadipate transaminase: PT7_2774.
- Pyruvate => Acetyl-CoA. Pyruvate + CoA + NAD+ <=> Acetyl-CoA + CO2 + NADH + H+ (R00209, EC 1.2.1.104). Catalysed by dihydrolipoyl dehydrogenase: PT7_0431, PT7_0839, PT7_1009, PT7_1018, PT7_2789; pyruvate dehydrogenase E2 component (dihydrolipoyllysine-residue acetyltransferase): PT7_3438.
- 3-Methyl-2-oxobutanoic acid => 2-Methylpropanoyl-CoA. 3-Methyl-2-oxobutanoic acid + CoA + NAD+ <=> 2-Methylpropanoyl-CoA + CO2 + NADH + H+ (R01210, EC 1.2.1.25). Catalysed by 2-oxoisovalerate dehydrogenase E1 component subunit alpha: PT7_0836; 2-oxoisovalerate dehydrogenase E1 component subunit beta: PT7_0837; dihydrolipoyl dehydrogenase: PT7_0431, PT7_0839, PT7_1009, PT7_1018, PT7_2789; 2-oxoisovalerate dehydrogenase E2 component (dihydrolipoyl transacylase): PT7_0838; 2-oxoisovalerate dehydrogenase E1 component: PT7_2792, PT7_3435.
- 2-Oxobutanoate <=> (S)-2-Aminobutanoate. (S)-2-Aminobutanoate + 2-Oxoglutarate <=> 2-Oxobutanoate + L-Glutamate (R10991, EC 2.6.1.42). Catalysed by branched-chain amino acid aminotransferase: PT7_1992.
- (S)-3-Methyl-2-oxopentanoic acid => (S)-2-Methylbutanoyl-CoA. (S)-3-Methyl-2-oxopentanoic acid + CoA + NAD+ <=> (S)-2-Methylbutanoyl-CoA + CO2 + NADH + H+ (R03171, EC 1.2.1.25). Catalysed by 2-oxoisovalerate dehydrogenase E1 component subunit alpha: PT7_0836; 2-oxoisovalerate dehydrogenase E1 component subunit beta: PT7_0837; dihydrolipoyl dehydrogenase: PT7_0431, PT7_0839, PT7_1009, PT7_1018, PT7_2789; 2-oxoisovalerate dehydrogenase E2 component (dihydrolipoyl transacylase): PT7_0838; 2-oxoisovalerate dehydrogenase E1 component: PT7_2792, PT7_3435.
- (2R,3S)-3-Isopropylmalate => 4-Methyl-2-oxopentanoate. (2R,3S)-3-Isopropylmalate + NAD+ <=> 4-Methyl-2-oxopentanoate + CO2 + NADH + H+ (R10052, EC 1.1.1.85). Catalysed by 3-isopropylmalate dehydrogenase: PT7_1289.
- 4-Methyl-2-oxopentanoate <=> L-Leucine. L-Leucine + 2-Oxoglutarate <=> 4-Methyl-2-oxopentanoate + L-Glutamate (R01090, EC 2.6.1.42). Catalysed by branched-chain amino acid aminotransferase: PT7_1992.
- 4-Methyl-2-oxopentanoate => 3-Methylbutanoyl-CoA. 4-Methyl-2-oxopentanoate + CoA + NAD+ <=> 3-Methylbutanoyl-CoA + CO2 + NADH + H+ (R01651, EC 1.2.1.25). Catalysed by 2-oxoisovalerate dehydrogenase E1 component subunit alpha: PT7_0836; 2-oxoisovalerate dehydrogenase E1 component subunit beta: PT7_0837; dihydrolipoyl dehydrogenase: PT7_0431, PT7_0839, PT7_1009, PT7_1018, PT7_2789; 2-oxoisovalerate dehydrogenase E2 component (dihydrolipoyl transacylase): PT7_0838; 2-oxoisovalerate dehydrogenase E1 component: PT7_2792, PT7_3435.
- L-Alanine <=> Pyruvate. L-Alanine + Glyoxylate <=> Pyruvate + Glycine (R00369, EC 2.6.1.44, 2.6.1.-). Catalysed by alanine-glyoxylate transaminase / serine-glyoxylate transaminase / serine-pyruvate transaminase: PT7_1574; 2-aminoadipate transaminase: PT7_2774.
- Links 2-Oxo-5-methylthiopentanoic acid and Homomethionine. 2-Oxo-5-methylthiopentanoic acid + L-Amino acid <=> Homomethionine + 2-Oxo acid (R08622, EC 2.6.1.-). Catalysed by branched-chain amino acid aminotransferase: PT7_1992.
- Links 2-Oxo-6-methylthiohexanoic acid and Dihomomethionine. 2-Oxo-6-methylthiohexanoic acid + L-Amino acid <=> Dihomomethionine + 2-Oxo acid (R08626, EC 2.6.1.-). Catalysed by branched-chain amino acid aminotransferase: PT7_1992.

This pathway is 2-Oxocarboxylic acid metabolism - Pusillimonas sp. T7-7.
KEGG pathway put01210
Class: Pathway map

2-Oxocarboxylic acids, also called 2-oxo acids and alpha-keto acids, are the most elementary set of metabolites that includes pyruvate (2-oxopropanoate), 2-oxobutanoate, oxaloacetate (2-oxosuccinate) and 2-oxoglutarate. This diagram illustrates the architecture of chain extension and modification reaction modules for 2-oxocarboxylic acids. The chain extension module RM001 is a tricarboxylic pathway where acetyl-CoA derived carbon is used to extend the chain length by one. The chain modification modules RM002 (including RM032) and RM033, together with a reductive amination step (RC00006 or RC00036), generate basic and branched-chain amino acids, respectively. The modification module RM030 is used in the biosynthesis of glucosinolates, a class of plant secondary metabolites, for conversion to oxime followed by addition of thio-glucose moiety. Furthermore, the chain extension from 2-oxoadipate to 2-oxosuberate is followed by coenzyme B biosynthesis in methonogenic archaea.

## Modules complete in this genome
- Valine/isoleucine biosynthesis, pyruvate => valine / 2-oxobutanoate => isoleucine (M00019)
- Ornithine biosynthesis, glutamate => ornithine (M00028)
- Ectoine biosynthesis, aspartate => ectoine (M00033)
- Citrate cycle, first carbon oxidation, oxaloacetate => 2-oxoglutarate (M00010)
- Citrate cycle, second carbon oxidation, 2-oxoglutarate => oxaloacetate (M00011)
- Leucine biosynthesis, 2-oxoisovalerate => 2-oxoisocaproate (M00432)
